One subsystem of AGORA2 Streptococcus mutans N66, a genome-scale metabolic model of Streptococcus mutans N66, version 2.01: 6 reactions and 11 genes.

reaction | equation | compartment | EC | gene rule | PMID
tRNA uracil 4-sulfurtransferase | Adenylyl-[ThiS protein] + S-sulfanylcysteine-[IscS protein] + NADPH <-> AMP + HS-[IscS protein] + NADP+ + Thiocarboxy-[ThiS protein] | cytosol | - | 857124.3.555_15.peg | -
Thiamine-Triphosphatase | H2O + thiamine(1+) triphosphate(4-) -> H+ + phosphate + Thiamine diphosphate | cytosol | 3.6.1.28 | hisE [WP_002263183.1] | -
thiazole phosphate synthesis | ATP + L-cysteine + 1-deoxy-D-xylulose 5-phosphate + L-tyrosine -> 4-Hydroxy-benzyl alcohol + 4-Methyl-5-(2-phosphoethyl)-thiazole + L-alanine + AMP + CO2 + H2O + H+ + Diphosphate | cytosol | - | unknown genes and (WP_002269033.1 or SMU76_RS06610 or WP_002262745.1 or I6L88_RS04155 [WP_002262287.1]) and unknown genes | -
Thiamin Pyrophosphokinase (Ec 2.7.6.2) | ATP + Thiamin -> AMP + H+ + Thiamine diphosphate | cytosol | 2.7.6.2 | SMU76_RS08655 | -
thiaminase | H2O + Thiamin -> 4-Amino-5-hydroxymethyl-2-methylpyrimidine + 4-Methyl-5-(2-hydroxyethyl)-thiazole + H+ | cytosol | 3.5.99.2 | SMU76_RS06840 or WP_002265393.1 | -
thiamine-phosphate kinase | ATP + Thiamin monophosphate -> ADP + Thiamine diphosphate | cytosol | 2.7.4.16 | WP_002263657.1 or SMU76_RS09685 | -

Genes: 857124.3.555_15.peg, hisE, WP_002269033.1, SMU76_RS06610, WP_002262745.1, I6L88_RS04155, SMU76_RS08655, SMU76_RS06840, WP_002265393.1, WP_002263657.1, SMU76_RS09685

Subsystem: Thiamine metabolism